Lysine biosynthesis in Latilactobacillus curvatus
Subsystem of Latilactobacillus_curvatus_ELA204092_testmultiplegenomes (TheMEMOLab/SalmonMicrobialGenomeAtlas_SMGA), a genome-scale metabolic model of Latilactobacillus curvatus. It holds 4 reactions and 2 genes.
The model file names no subsystems; reactions are grouped by the subsystem or pathway that their identifiers have in BiGG, VMH, KEGG or MetaCyc, so a group may be only a fragment of its pathway.

reaction | equation | compartment | EC | gene rule | PMID
R_rxn01973: N Succinyl LL 2 6 diaminoheptanedioate amidohydrolase | H2O + N-Succinyl-LL-2,6-diaminoheptanedioate ⇌ Succinate + LL-2,6-Diaminoheptanedioate | cytosol | 3.5.1.18 | Latilactobacillus_curvatus_ELA204092__testmultiplegenomes.RAST.CDS.427 | -
R_rxn02011: UDP N acetylmuramoyl L alanyl D glutamate L meso 2 6 diaminoheptanedioate gamma ligase ADP forming | ATP + UDP-N-acetylmuramoyl-L-alanyl-D-glutamate + 26dap_M → ADP + Phosphate + H+ + UDP-N-acetylmuramoyl-L-alanyl-D-gamma-glutamyl-meso-2,6-diaminopimelate | cytosol | 6.3.2.13 | unknown gene | -
R_rxn03164: UDP N acetylmuramoyl L alanyl D glutamyl meso 2 6 diaminoheptanedioate D alanyl D alanine ligaseADP forming | ATP + D-Alanyl-D-alanine + UDP-N-acetylmuramoyl-L-alanyl-D-gamma-glutamyl-meso-2,6-diaminopimelate → ADP + Phosphate + H+ + UDP-N-acetylmuramoyl-L-alanyl-D-glutamyl-meso-2,6-diaminopimeloyl-D-alanyl-D-alanine | cytosol | 6.3.2.10, 6.3.2.15 | Latilactobacillus_curvatus_ELA204092__testmultiplegenomes.RAST.CDS.1416 | -
R_rxn03012: R04336 | l2a6o → H2O + H+ + 2,3,4,5-Tetrahydrodipicolinate | cytosol | 3.5.99.- | unknown gene | -